YH_bin_32_pep (JianfengLiu1/Biohydrogen_GEMs_iMeta): NO3 transport
Organism: an organism or community that the file does not name
1 reaction.
The model file names no subsystems; reactions are grouped by the subsystem or pathway that their identifiers have in BiGG, VMH, KEGG or MetaCyc, so a group may be only a fragment of its pathway.

Boundary reactions, extracellular space, both ways: Nitrate.